Glycolysis / Gluconeogenesis in [Clostridium] nexile DSM 1787
Subsystem of Clostridium nexile DSM 1787 (cgj-tang/MAMBO_MCMC_run), a genome-scale metabolic model of [Clostridium] nexile DSM 1787. It holds 22 reactions and 26 genes.
The model file names no subsystems; reactions are grouped by the subsystem or pathway that their identifiers have in BiGG, VMH, KEGG or MetaCyc, so a group may be only a fragment of its pathway.

1. 6-phospho-beta-glucosidase, EC 3.2.1.86
   H2O + Salicin 6-phosphate => 2-(Hydroxymethyl)phenol + D-Glucose 6-phosphate  (cytosol)
   Genes: 0000000.0.peg.2522 or 0000000.0.peg.3159 or 0000000.0.peg.324

2. glucose-6-phosphate isomerase, EC 5.3.1.9
   D-Glucose 6-phosphate <=> D-Fructose 6-phosphate  (cytosol)
   Genes: 500632.7.peg.1809

3. beta-D-Glucose 6-phosphate ketol-isomerase, EC 5.3.1.9
   beta-D-glucose 6-phosphate <=> D-Fructose 6-phosphate  (cytosol)
   Genes: 0000000.0.peg.1809

4. phosphofructokinase, EC 2.7.1.11
   ATP + D-Fructose 6-phosphate => ADP + D-Fructose 1,6-bisphosphate + H+  (cytosol)
   Genes: 500632.7.peg.2301 or 500632.7.peg.3104

5. fructose-bisphosphate aldolase, EC 4.1.2.13
   D-Fructose 1,6-bisphosphate <=> Dihydroxyacetone phosphate + Glyceraldehyde 3-phosphate  (cytosol)
   Genes: 500632.7.peg.882

6. triose-phosphate isomerase, EC 5.3.1.1
   Dihydroxyacetone phosphate <=> Glyceraldehyde 3-phosphate  (cytosol)
   Genes: 500632.7.peg.2819

7. glyceraldehyde-3-phosphate dehydrogenase (NADP+) irreversible
   Glyceraldehyde 3-phosphate + H2O + NADP+ => 3-Phospho-D-glycerate + 2 H+ + NADPH  (cytosol)
   Genes: 0000000.0.peg.1352

8. phosphoglycerate kinase, EC 2.7.2.3
   3-Phospho-D-glycerate + ATP <=> 3-Phospho-D-glyceroyl phosphate + ADP  (cytosol)
   Genes: 500632.7.peg.2820

9. glyceraldehyde-3-phosphate dehydrogenase, EC 1.2.1.12
   Glyceraldehyde 3-phosphate + NAD+ + phosphate <=> 3-Phospho-D-glyceroyl phosphate + H+ + NADH  (cytosol)
   Genes: 500632.7.peg.2821

10. D-Glyceraldehyde-3-phosphate:NADP+ oxidoreductase(phosphorylating), EC 1.2.1.13, 1.2.1.59
   Glyceraldehyde 3-phosphate + NADP+ + phosphate <=> 3-Phospho-D-glyceroyl phosphate + H+ + NADPH  (cytosol)
   Genes: 500632.7.peg.1352

11. phosphoglycerate mutase, EC 5.4.2.1
   D-Glycerate 2-phosphate <=> 3-Phospho-D-glycerate  (cytosol)
   Genes: 500632.7.peg.2817

12. Pyrophosphate--fructose 6-phosphate 1-phosphotransferase, beta subunit (EC 2.7.1.90)
   D-Fructose 6-phosphate + Diphosphate => D-Fructose 1,6-bisphosphate + H+ + phosphate  (cytosol)
   Genes: 500632.7.peg.3365 or 500632.7.peg.3368

13. Arbutin 6-phosphate glucohydrolase, EC 3.2.1.86
   Arbutin 6-phosphate + H2O => beta-D-glucose 6-phosphate + Hydroquinone  (cytosol)
   Genes: 0000000.0.peg.2522 or 0000000.0.peg.3159 or 0000000.0.peg.324

14. enolase, EC 4.2.1.11
   D-Glycerate 2-phosphate <=> H2O + Phosphoenolpyruvate  (cytosol)
   Genes: 500632.7.peg.3639

15. pyruvate kinase, EC 3.4.2.1
   ADP + H+ + Phosphoenolpyruvate => ATP + pyruvate  (cytosol)
   Genes: 0000000.0.peg.2814

16. L-lactate dehydrogenase, EC 1.1.1.27
   (S)-lactate + NAD+ <=> H+ + NADH + pyruvate  (cytosol)
   Genes: 0000000.0.peg.1982 or 0000000.0.peg.409

17. aldose 1-epimerase (glucose), reversible, EC 5.1.3.3
   beta D-glucose <=> D-glucose  (cytosol)
   Genes: 0000000.0.peg.3596

18. hexokinase (D-glucose:ATP), EC 1.1.1.35
   ATP + D-glucose => ADP + D-Glucose 6-phosphate + H+  (cytosol)
   Genes: 500632.7.peg.2414

19. glucose-1-phosphate adenylyltransferase, EC 2.7.7.27
   ATP + D-Glucose 1-phosphate + H+ => ADP alpha-D-glucoside(2-) + Diphosphate  (cytosol)
   Genes: 0000000.0.peg.3109 and 0000000.0.peg.3110

20. ATPD-glucose 6-phosphotransferase, EC 2.7.1.1
   ATP + beta D-glucose => ADP + beta-D-glucose 6-phosphate + H+  (cytosol)
   Genes: 0000000.0.peg.2414

21. pyruvate dehydrogenase (dihydrolipoamide dehydrogenase), EC 1.8.1.4
   dihydrolipoamide + NAD+ => H+ + lipoamide + NADH  (cytosol)

22. D-Glyceraldehyde:NAD+ oxidoreductase Glycerolipid metabolism EC:1.2.1.3
   D-Glyceraldehyde + H2O + NAD+ <=> D-glycerate + 2 H+ + NADH  (cytosol)
   Genes: 0000000.0.peg.2439